Histidine metabolism in Slackia heliotrinireducens (strain ATCC 29202 / DSM 20476 / NCTC 11029 / RHS 1)
Subsystem of Path2Models BMID000000140589, a genome-scale metabolic model of Slackia heliotrinireducens (strain ATCC 29202 / DSM 20476 / NCTC 11029 / RHS 1). It holds 12 reactions and 22 genes.
The model assigns no subsystems; reactions are grouped by the KEGG pathway of their KEGG reaction, so a group may be only a fragment of its pathway. Arrows are two-way because the pipeline did not curate directions.

- ATP + 5-phosphoribosyl diphosphate ⇌ diphosphate(3-) + 1-(5-phospho-D-ribosyl)-ATP in the intracellular. 1-(5-phospho-D-ribosyl)-ATP:diphosphate phospho-alpha-D-ribosyl-transferase (EC 2.4.2.17), encoded by Shel_15290 or MetaCyc_GH2I_1531_MONOMER.
- H(+) + diphosphate(3-) + 1-(5-phosphoribosyl)-5'-AMP ⇌ 1-(5-phospho-D-ribosyl)-ATP + H2O in the intracellular. Phosphoribosyl-ATP pyrophosphohydrolase (EC 3.6.1.31), encoded by MetaCyc_GH2I_1530_MONOMER.
- 3-(imidazol-4-yl)-2-oxopropyl phosphate(2-) + L-glutamate ⇌ L-histidinol phosphate(1-) + 2-oxoglutarate in the intracellular. 5-Amino-2-oxopentanoate:2-oxoglutarate aminotransferase (EC 2.6.1.9), encoded by Shel_05350 or Shel_15270 or MetaCyc_GH2I_1529_MONOMER.
- L-histidinol(1+) + phosphate ⇌ L-histidinol phosphate(1-) + H2O in the intracellular. L-Histidinol-phosphate phosphohydrolase (EC 3.1.3.15), encoded by Shel_15210 or MetaCyc_GH2I_1523_MONOMER.
- 3-(imidazol-4-yl)-2-oxopropyl phosphate(2-) + H2O ⇌ D-erythro-1-(imidazol-4-yl)glycerol 3-phosphate(2-) in the intracellular. D-erythro-1-(Imidazol-4-yl)glycerol 3-phosphate hydro-lyase (EC 4.2.1.19), encoded by Shel_15260 or MetaCyc_GH2I_1528_MONOMER.
- H(+) + D-erythro-1-(imidazol-4-yl)glycerol 3-phosphate(2-) + 5-amino-1-(5-phospho-D-ribosyl)imidazole-4-carboxamide(2-) + L-glutamate ⇌ 5-[(5-phospho-1-deoxy-D-ribulos-1-ylimino)methylamino]-1-(5-phospho-D-ribosyl)imidazole-4-carboxamide + L-glutamine zwitterion in the intracellular. R04558 (EC 2.4.2.-, 4.1.3.-), encoded by Shel_15230 or Shel_15250 or MetaCyc_GH2I_1525_MONOMER.
- 1-(5-phospho-D-ribosyl)-5-[(5-phospho-D-ribosylamino)methylideneamino]imidazole-4-carboxamide(4-) ⇌ 5-[(5-phospho-1-deoxy-D-ribulos-1-ylimino)methylamino]-1-(5-phospho-D-ribosyl)imidazole-4-carboxamide in the intracellular. N-(5'-Phospho-D-ribosylformimino)-5-amino-1- (5''-phospho-D-ribosyl)-4-imidazolecarboxamide ketol-isomerase (EC 5.3.1.16), encoded by Shel_15240 or MetaCyc_GH2I_1526_MONOMER.
- 1-(5-phospho-D-ribosyl)-5-[(5-phospho-D-ribosylamino)methylideneamino]imidazole-4-carboxamide(4-) ⇌ 1-(5-phosphoribosyl)-5'-AMP + H2O in the intracellular. 1-(5-phospho-D-ribosyl)-AMP 1,6-hydrolase (EC 3.5.4.19), encoded by Shel_15220 or MetaCyc_GH2I_1524_MONOMER.
- H(+) + S-adenosyl-L-homocysteine + N(pros)-methyl-L-histidine ⇌ L-histidine zwitterion + S-adenosyl-L-methionine in the intracellular. S-adenosyl-L-methionine:L-histidine N-methyltransferase (EC 2.1.1.-), encoded by Shel_05160 or Shel_05470.
- H2O + L-histidinal + NAD(+) ⇌ 2 H(+) + NADH(2-) + L-histidine zwitterion in the intracellular. L-histidinal:NAD+ oxidoreductase (EC 1.1.1.23), encoded by Shel_15280 or MetaCyc_GH2I_1530_MONOMER.
- 2 H(+) + NADH(2-) + imidazole-4-acetate ⇌ imidazole-4-acetaldehyde + H2O + NAD(+) in the intracellular. Imidazole acetaldehyde:NAD+ oxidoreductase (EC 1.2.1.3), encoded by Shel_24180 or MetaCyc_GH2I_2418_MONOMER.
- H(+) + NADH(2-) + L-histidinal ⇌ L-histidinol(1+) + NAD(+) in the intracellular. L-Histidinol:NAD+ oxidoreductase (EC 1.1.1.23), encoded by Shel_15280 or MetaCyc_GH2I_1530_MONOMER.

Genes: Shel_24180, MetaCyc_GH2I_2418_MONOMER, Shel_15290, MetaCyc_GH2I_1531_MONOMER, Shel_15280, MetaCyc_GH2I_1530_MONOMER, Shel_15210, MetaCyc_GH2I_1523_MONOMER, Shel_05350, Shel_15270, MetaCyc_GH2I_1529_MONOMER, Shel_15260, MetaCyc_GH2I_1528_MONOMER, Shel_15240, MetaCyc_GH2I_1526_MONOMER, Shel_15220, MetaCyc_GH2I_1524_MONOMER, Shel_15230, Shel_15250, MetaCyc_GH2I_1525_MONOMER, Shel_05160, Shel_05470